D-Glutamine and D-glutamate metabolism in Faecalibacterium prausnitzii
Subsystem of 853.0 (lanl/friendlyNets), a genome-scale metabolic model of Faecalibacterium prausnitzii. It holds 3 reactions and 3 genes.
The model file names no subsystems; reactions are grouped by the subsystem or pathway that their identifiers have in BiGG, VMH, KEGG or MetaCyc, so a group may be only a fragment of its pathway.

1. UDP-N-acetylmuramate:L-alanine ligase (ADP-forming) (rxn02286_c0), EC 6.3.2.8
   UDP-MurNAc + ATP + L-Alanine -> UDP-N-acetylmuramoyl-L-alanine + ADP + Phosphate + H+  (cytosol)
   Genes: UYJ00245.1

2. UDP-N-acetylmuramoyl-L-alanine:D-glutamate ligase(ADP-forming) (rxn02008_c0), EC 6.3.2.9
   D-Glutamate + ATP + UDP-N-acetylmuramoyl-L-alanine -> ADP + Phosphate + H+ + UDP-N-acetylmuramoyl-L-alanyl-D-glutamate  (cytosol)
   Genes: UYJ02245.1

3. glutamate racemase (rxn00193_c0), EC 5.1.1.3
   L-Glutamate <-> D-Glutamate  (cytosol)
   Genes: UYJ01382.1